A KEGG organism pathway
Organism: Paenibacillus sp. CAA11 (Prokaryotes > Bacteria > Bacilli > Paenibacillus)
Genes are placed on KEGG's reference pathway by orthology. The organism may not use every step.
Only part of this genome's gene assignments is listed here.

## Reactions
  Hydrogen sulfide => L-Cysteine. O-Acetyl-L-serine + Hydrogen sulfide <=> L-Cysteine + Acetate (R00897, EC 2.5.1.47). Catalysed by cysteine synthase: cysK (DCC85_00320).

Name of this pathway: Sulfur cycle - Paenibacillus sp. CAA11
KEGG pathway pacl01320
Class: Pathway map

## Modules complete in this genome
  Cysteine biosynthesis, serine => cysteine (M00021)
